BiGGr 562_60261: Threonine and Lysine Metabolism
Organism: Escherichia coli (genome 562.60261)
20 reactions and 26 genes.
The model file names no subsystems; reactions are grouped by the subsystem or pathway that their identifiers have in BiGG, VMH, KEGG or MetaCyc, so a group may be only a fragment of its pathway.

1. succinyl-diaminopimelate desuccinylase (SDPDS), EC 3.5.1.18
   H2O + N-(3-carboxylatopropionyl)-LL-2,6-diaminopimelate(2-) -> (2S,6S)-2,6-diaminopimelic acid dizwitterion + succinate(2-)  (cytosol)
   Genes: GGGBLJAH_02988
   Rhea 22608

2. diaminopimelate epimerase (DAPE), EC 5.1.1.7
   (2S,6S)-2,6-diaminopimelic acid dizwitterion <-> meso-2,6-diaminopimelic acid dizwitterion  (cytosol)
   Genes: GGGBLJAH_04410
   Rhea 15393

3. diaminopimelate decarboxylase (DAPDC), EC 4.1.1.20
   meso-2,6-diaminopimelic acid dizwitterion + hydron -> CO2 + L-lysinium(1+)  (cytosol)
   Genes: GGGBLJAH_03323
   Rhea 15101

4. lysine 2,3-aminomutase (LYSAM), EC 5.4.3.2
   L-lysinium(1+) <-> (3S)-3,6-diammoniohexanoate  (cytosol)
   Genes: GGGBLJAH_00276
   Rhea 19177

5. lysine decarboxylase (LYSDC), EC 4.1.1.18
   hydron + L-lysinium(1+) -> cadaverine(2+) + CO2  (cytosol)
   Genes: GGGBLJAH_00707 or GGGBLJAH_00261
   Rhea 22352

6. homoserine kinase (HSK), EC 2.7.1.39
   ATP(4-) + L-homoserine -> ADP(3-) + hydron + O-phosphonato-L-homoserine(2-)  (cytosol)
   Genes: GGGBLJAH_00525
   Rhea 13985

7. aspartate kinase (ASPK), EC 2.7.2.4
   L-aspartate(1-) + ATP(4-) <-> 4-phosphonato-L-aspartic acid(2-) + ADP(3-)  (cytosol)
   Genes: GGGBLJAH_00524 or GGGBLJAH_00057 or GGGBLJAH_00148
   Rhea 23776

8. aspartate-semialdehyde dehydrogenase (ASAD), EC 1.2.1.11
   L-aspartic acid 4-semialdehyde + NADP(3-) + phosphate <-> 4-phosphonato-L-aspartic acid(2-) + hydron + NADPH(4-)  (cytosol)
   Genes: GGGBLJAH_03993
   Rhea 24284

9. dihydrodipicolinate reductase (NADPH) (DHDPRy), EC 1.3.1.26
   (S)-2,3-dihydrodipicolinate(2-) + hydron + NADPH(4-) -> NADP(3-) + (S)-2,3,4,5-tetrahydrodipicolinate(2-)  (cytosol)
   Genes: GGGBLJAH_00552

10. homoserine dehydrogenase (NADPH) (HSDy), EC 1.1.1.3
   L-homoserine + NADP(3-) <-> L-aspartic acid 4-semialdehyde + hydron + NADPH(4-)  (cytosol)
   Genes: GGGBLJAH_00057 or GGGBLJAH_00524
   Rhea 15761

11. dihydrodipicolinate synthase (DHDPS)
   L-aspartic acid 4-semialdehyde + pyruvate -> (S)-2,3-dihydrodipicolinate(2-) + 2 H2O + hydron  (cytosol)
   Genes: GGGBLJAH_02995
   Rhea 14845

12. L-allo-threonine dehydrogenase (ATHRDHr), EC 1.1.1.381
   L-allothreonine zwitterion + NADP(3-) <-> L-2-amino-3-oxobutanoic acid + hydron + NADPH(4-)  (cytosol)
   Genes: GGGBLJAH_02063
   Rhea 30055

13. L-2-amino-3-oxobutanoate decarboxylation (spontaneous) (AOBUTDs), EC 1.1.1.381
   L-2-amino-3-oxobutanoic acid + hydron -> ammonioacetone + CO2  (cytosol)
   Genes: none (spontaneous)
   Rhea 25653

14. aminopropanol dehydrogenase reversible (APPLDHr), EC 1.1.1.75, 2.3.1.37
   ammonioacetone + hydron + NADH(2-) <-> (2R)-2-hydroxypropylammonium + NAD(1-)  (cytosol)
   Genes: GGGBLJAH_00062
   Rhea 16517

15. tetrahydrodipicolinate succinylase (THDPS), EC 2.3.1.117
   H2O + succinyl-CoA(5-) + (S)-2,3,4,5-tetrahydrodipicolinate(2-) -> coenzyme A(4-) + L-2-succinylamino-6-oxoheptanedioate(3-)  (cytosol)
   Genes: GGGBLJAH_00686
   Rhea 17325

16. succinyldiaminopimelate transaminase (SDPTA), EC 2.6.1.17
   2-oxoglutarate(2-) + N-(3-carboxylatopropionyl)-LL-2,6-diaminopimelate(2-) <-> L-glutamate(1-) + L-2-succinylamino-6-oxoheptanedioate(3-)  (cytosol)
   Genes: GGGBLJAH_03925 or GGGBLJAH_01862 or GGGBLJAH_02303 or GGGBLJAH_03146 or GGGBLJAH_01489
   Rhea 11960

17. threonine synthase (THRS_2)
   H2O + O-phosphonato-L-homoserine(2-) -> phosphate + L-threonine zwitterion  (cytosol)
   Genes: GGGBLJAH_00526
   Rhea 10840

18. Threonine aldolase (THRA), EC 4.1.2.48, 4.1.2.5
   L-threonine zwitterion -> acetaldehyde + glycine  (cytosol)
   Genes: GGGBLJAH_03069 or GGGBLJAH_01454
   Rhea 19625

19. phospho-L-threonine phosphatase (periplasmic) (PTHRpp), EC 3.1.3
   H2O + O-phosphonato-L-threonine(2-) -> phosphate + L-threonine zwitterion  (periplasm)
   Genes: GGGBLJAH_00178 or GGGBLJAH_00920
   Rhea 30579

20. L-allo-Threonine Aldolase (THRA2)
   L-allothreonine zwitterion -> acetaldehyde + glycine  (cytosol)
   Genes: GGGBLJAH_03069 or GGGBLJAH_01454
   Rhea 26209

Genes: GGGBLJAH_00276, GGGBLJAH_02988, GGGBLJAH_04410, GGGBLJAH_00552, GGGBLJAH_00525, GGGBLJAH_03925, GGGBLJAH_01862, GGGBLJAH_02303, GGGBLJAH_03146, GGGBLJAH_01489, GGGBLJAH_00526, GGGBLJAH_02995, GGGBLJAH_00524, GGGBLJAH_00057, GGGBLJAH_00148, GGGBLJAH_03993, GGGBLJAH_03323, GGGBLJAH_00178, GGGBLJAH_00920, GGGBLJAH_00707, GGGBLJAH_00261, GGGBLJAH_00686, GGGBLJAH_03069, GGGBLJAH_01454, GGGBLJAH_02063, GGGBLJAH_00062